Glycerophospholipid metabolism in Corynebacteriumruchotii ATCC 33806
Subsystem of AGORA2 Corynebacteriumruchotii ATCC 33806, a genome-scale metabolic model of Corynebacteriumruchotii ATCC 33806, version 2.01. It holds 117 reactions and 10 genes.
Reactions are grouped by the subsystem they have in other AGORA2 strains.

1. myristoyl-1-acylglycerol-3-phosphate O-acyltransferase (ACOAAGPAT140), EC 2.3.1.51
   1-tetradecanoyl-sn-glycerol 3-phosphate + Tetradecanoyl-CoA (n-C14:0CoA) => CoA + 1,2-ditetradecanoyl-sn-glycerol 3-phosphate  (cytoplasm)
   Genes: CORMATOL_RS07940 or CORMATOL_RS09965

2. CDP-diacylglycerol synthetase (n-C14:0) (DASYN140), EC 2.7.7.41
   CTP + H+ + 1,2-ditetradecanoyl-sn-glycerol 3-phosphate => CDP-1,2-ditetradecanoylglycerol + Diphosphate  (cytoplasm)
   Genes: CORMATOL_RS04520

3. Phosphatidylglycerol synthase (n-C14:0) (PGSA140), EC 2.7.8.5
   CDP-1,2-ditetradecanoylglycerol + Glycerol 3-phosphate => CMP + H+ + Phosphatidylglycerophosphate (ditetradecanoyl, n-C14:0)  (cytoplasm)
   Genes: CORMATOL_RS04800 or CORMATOL_RS05255

4. palmitoyl-1-acylglycerol-3-phosphate O-acyltransferase (ACOAAGPAT160), EC 2.3.1.51
   1-hexadecanoyl-sn-glycerol 3-phosphate + Palmitoyl-CoA (n-C16:0CoA) => CoA + 1,2-dihexadecanoyl-sn-glycerol 3-phosphate  (cytoplasm)
   Genes: CORMATOL_RS09965 or CORMATOL_RS07940

5. CDP-diacylglycerol synthetase (n-C16:0) (DASYN160), EC 2.7.7.41
   CTP + H+ + 1,2-dihexadecanoyl-sn-glycerol 3-phosphate => CDP-1,2-dihexadecanoylglycerol + Diphosphate  (cytoplasm)
   Genes: CORMATOL_RS04520

6. Phosphatidylglycerol synthase (n-C16:0) (PGSA160), EC 2.7.8.5
   CDP-1,2-dihexadecanoylglycerol + Glycerol 3-phosphate => CMP + H+ + Phosphatidylglycerophosphate (dihexadecanoyl, n-C16:0)  (cytoplasm)
   Genes: CORMATOL_RS04800 or CORMATOL_RS05255

7. anteisopentadecanoyl-1-acylglycerol-3-phosphate O-acyltransferase (ACOAAGPATAI15), EC 2.3.1.51
   1-anteisopentadecanoyl-sn-glycerol 3-phosphate (12-methyl-tetradecanoyl, anteiso-C15) + fa4coa,Anteiso-C15:0 CoA Anteisopentadecanoyl-CoA => CoA + H+ + 1,2-dianteisopentadecanoyl-sn-glycerol 3-phosphate (12-methyl-tetradecanoyl, anteiso-C15)  (cytoplasm)
   Genes: CORMATOL_RS07940 or CORMATOL_RS09965

8. anteisopentadecanoyl-phosphatidate cytidylyltransferase (DASYNAI15), EC 2.7.7.41
   CTP + H+ + 1,2-dianteisopentadecanoyl-sn-glycerol 3-phosphate (12-methyl-tetradecanoyl, anteiso-C15) => CDP-1,2-dianteisopentadecanoylglycerol (12-methyl-tetradecanoyl, anteiso-C15) + Diphosphate  (cytoplasm)
   Genes: CORMATOL_RS04520

9. anteisopentadecanoyl-CDPdiacylglycerolsn-glycerol-3-phosphate 3-phosphatidyltransferase (PGSAAI15), EC 2.7.8.5
   CDP-1,2-dianteisopentadecanoylglycerol (12-methyl-tetradecanoyl, anteiso-C15) + Glycerol 3-phosphate => CMP + H+ + Phosphatidylglycerophosphate (12-methyl-tetradecanoyl, anteiso-C15)  (cytoplasm)
   Genes: CORMATOL_RS04800 or CORMATOL_RS05255

10. isotetradecanoyl-1-acylglycerol-3-phosphate O-acyltransferase (ACOAAGPATI14), EC 2.3.1.51
   1-isotetradecanoyl-sn-glycerol 3-phosphate (12-methyl-tridecanoyl, iso-C14) + fa1coa,Iso-C14:0 CoA Isotetradecanoyl-CoA => CoA + H+ + 1,2-diisotetradecanoyl-sn-glycerol 3-phosphate (12-methyl-tridecanoyl, iso-C14)  (cytoplasm)
   Genes: CORMATOL_RS07940 or CORMATOL_RS09965

11. isotetradecanoyl-phosphatidate cytidylyltransferase (DASYNI14), EC 2.7.7.41
   CTP + H+ + 1,2-diisotetradecanoyl-sn-glycerol 3-phosphate (12-methyl-tridecanoyl, iso-C14) => CDP-1,2-diisotetradecanoylglycerol (12-methyl-tridecanoyl, iso-C14) + Diphosphate  (cytoplasm)
   Genes: CORMATOL_RS04520

12. isotetradecanoyl-CDPdiacylglycerolsn-glycerol-3-phosphate 3-phosphatidyltransferase (PGSAI14), EC 2.7.8.5
   CDP-1,2-diisotetradecanoylglycerol (12-methyl-tridecanoyl, iso-C14) + Glycerol 3-phosphate => CMP + H+ + Phosphatidylglycerophosphate (12-methyltridecanoyl, iso-C14)  (cytoplasm)
   Genes: CORMATOL_RS05255 or CORMATOL_RS04800

13. isopentadecanoyl-1-acylglycerol-3-phosphate O-acyltransferase (ACOAAGPATI15), EC 2.3.1.51
   1-isopentadecanoyl-sn-glycerol 3-phosphate (13-methyl-tetradecanoyl, iso-C15) + fa3coa,Iso-C15:0 CoA Isopentadecanoyl-CoA => CoA + H+ + 1,2-diisopentadecanoyl-sn-glycerol 3-phosphate (13-methyl-tetradecanoyl, iso-C15)  (cytoplasm)
   Genes: CORMATOL_RS07940 or CORMATOL_RS09965

14. isopentadecanoyl-phosphatidate cytidylyltransferase (DASYNI15), EC 2.7.7.41
   CTP + H+ + 1,2-diisopentadecanoyl-sn-glycerol 3-phosphate (13-methyl-tetradecanoyl, iso-C15) => CDP-1,2-diisopentadecanoylglycerol (13-methyl-tetradecanoyl, iso-C15) + Diphosphate  (cytoplasm)
   Genes: CORMATOL_RS04520

15. isopentadecanoyl-CDPdiacylglycerolsn-glycerol-3-phosphate 3-phosphatidyltransferase (PGSAI15), EC 2.7.8.5
   CDP-1,2-diisopentadecanoylglycerol (13-methyl-tetradecanoyl, iso-C15) + Glycerol 3-phosphate => CMP + H+ + Phosphatidylglycerophosphate (13-methyltetradecanoyl, iso-C15)  (cytoplasm)
   Genes: CORMATOL_RS04800 or CORMATOL_RS05255

16. isohexadecanoyl-1-acylglycerol-3-phosphate O-acyltransferase (ACOAAGPATI16), EC 2.3.1.51
   1-isohexadecanoyl-sn-glycerol 3-phosphate (14-methyl-pentadecanoyl, iso-C16) + fa6coa,Iso-C16:0 CoA Isohexadecanoyl-CoA => CoA + H+ + 1,2-diisohexadecanoyl-sn-glycerol 3-phosphate (14-methyl-pentadecanoyl, iso-C16)  (cytoplasm)
   Genes: CORMATOL_RS07940 or CORMATOL_RS09965

17. isohexadecanoyl-phosphatidate cytidylyltransferase (DASYNI16), EC 2.7.7.41
   CTP + H+ + 1,2-diisohexadecanoyl-sn-glycerol 3-phosphate (14-methyl-pentadecanoyl, iso-C16) => CDP-1,2-diisohexadecanoylglycerol (14-methyl-pentadecanoyl, iso-C16) + Diphosphate  (cytoplasm)
   Genes: CORMATOL_RS04520

18. isohexadecanoyl-CDPdiacylglycerolsn-glycerol-3-phosphate 3-phosphatidyltransferase (PGSAI16), EC 2.7.8.5
   CDP-1,2-diisohexadecanoylglycerol (14-methyl-pentadecanoyl, iso-C16) + Glycerol 3-phosphate => CMP + H+ + Phosphatidylglycerophosphate (14-methylpentadecanoyl, iso-C16)  (cytoplasm)
   Genes: CORMATOL_RS05255 or CORMATOL_RS04800

19. 1-tetradecanoyl-sn-glycerol 3-phosphate O-acyltransferase (n-C12:0) (AGPAT120), EC 2.3.1.51
   1-acyl-sn-glycerol 3-phosphate(2-) + Dodecanoyl-ACP (n-C12:0ACP) => acyl carrier protein + 1,2-didodecanoyl-sn-glycerol 3-phosphate  (cytoplasm)
   Genes: CORMATOL_RS07940 or CORMATOL_RS09965

20. 2-methylbutanoyl-CoA[acyl-carrier-protein] transferase (2MBCOATA), EC 2.3.1.180
   2-methylbutanoyl-CoA(4-) + acyl carrier protein <=> 2-methylbutanoyl-ACP,2-methylbutyryl-ACP + CoA  (cytoplasm)

21. 14-methyl-hexa-decanoyl-ACP[acyl-carrier-protein] transferase (AIHPDCOATA), EC 2.3.1.180
   14-methyl-hexa-decanoyl-ACP + CoA <=> acyl carrier protein + fa12coa,Anteiso-C17:0 CoA Anteisoheptadecanoyl-CoA  (cytoplasm)

22. 15-methyl-hexa-decanoyl-ACP[acyl-carrier-protein] transferase (IHPDCOATA), EC 2.3.1.180
   15-methyl-hexa-decanoyl-ACP + CoA <=> acyl carrier protein + fa11coa, Iso-C17:0 CoA Isoheptadecanoyl-CoA  (cytoplasm)

23. 3-methylbutanoyl-CoA[acyl-carrier-protein] transferase (IVCOATA), EC 2.3.1.180
   acyl carrier protein + Isovaleryl-CoA <=> 3-methylbutanoyl-ACP,isovaleryl-ACP + CoA  (cytoplasm)

24. stearyl-ACP[acyl-carrier-protein] transferase (STCOATA), EC 2.3.1.180
   CoA + Octadecanoyl-ACP (n-C18:0ACP) <=> acyl carrier protein + Stearoyl-CoA (n-C18:0CoA)  (cytoplasm)

25. stearoyl-1-acylglycerol-3-phosphate O-acyltransferase (ACOAAGPAT180), EC 2.3.1.51
   1-octadecanoyl-sn-glycerol 3-phosphate + Stearoyl-CoA (n-C18:0CoA) => CoA + 1,2-dioctadecanoyl-sn-glycerol 3-phosphate  (cytoplasm)
   Genes: CORMATOL_RS07940 or CORMATOL_RS09965

26. CDP-diacylglycerol synthetase (n-C18:0) (DASYN180), EC 2.7.7.41
   CTP + H+ + 1,2-dioctadecanoyl-sn-glycerol 3-phosphate => CDP-1,2-dioctadecanoylglycerol + Diphosphate  (cytoplasm)
   Genes: CORMATOL_RS04520

27. Phosphatidylglycerol synthase (n-C18:0) (PGSA180), EC 2.7.8.5
   CDP-1,2-dioctadecanoylglycerol + Glycerol 3-phosphate => CMP + H+ + Phosphatidylglycerophosphate (dioctadecanoyl, n-C18:0)  (cytoplasm)
   Genes: CORMATOL_RS05255 or CORMATOL_RS04800

28. phosphatidylglycerol phosphate phosphatase (n-C18:0) (PGPP180), EC 3.1.3.27
   H2O + Phosphatidylglycerophosphate (dioctadecanoyl, n-C18:0) => Phosphatidylglycerol (dioctadecanoyl, n-C18:0) + phosphate  (cytoplasm)

29. stearoyl-cardiolipin synthase (CLPNS180), EC 2.7.8.-
   2 Phosphatidylglycerol (dioctadecanoyl, n-C18:0) <=> cardiolipin (tetraoctadecanoyl, n-C18:0) + Glycerol  (cytoplasm)
   Genes: CORMATOL_RS08780

30. myristoyl-cardiolipin synthase (CLPNS140), EC 2.7.8.-
   2 Phosphatidylglycerol (ditetradecanoyl, n-C14:0) <=> cardiolipin (tetratetradecanoyl, n-C14:0) + Glycerol  (cytoplasm)
   Genes: CORMATOL_RS08780

31. palmitoyl-cardiolipin synthase (CLPNS160), EC 2.7.8.-
   2 Phosphatidylglycerol (dihexadecanoyl, n-C16:0) <=> cardiolipin (tetrahexadecanoyl, n-C16:0) + Glycerol  (cytoplasm)
   Genes: CORMATOL_RS08780

32. anteisopentadecanoyl-cardiolipin synthase (CLPNSAI15), EC 2.7.8.-
   2 Phosphatidylglycerol (12-methyl-tetradecanoyl, anteiso-C15) <=> cardiolipin (12-methyl-tetradecanoyl, anteiso-C15) + Glycerol  (cytoplasm)
   Genes: CORMATOL_RS08780

33. anteisoheptadecanoyl-cardiolipin synthase (CLPNSAI17), EC 2.7.8.-
   2 Phosphatidylglycerol (14-methyl-hexadecanoyl, anteiso-C17) <=> cardiolipin (14-methyl-hexadecanoyl, anteiso-C17) + Glycerol  (cytoplasm)
   Genes: CORMATOL_RS08780

34. isotetradecanoyl-cardiolipin synthase (CLPNSI14), EC 2.7.8.-
   2 Phosphatidylglycerol (12-methyltridecanoyl, iso-C14) <=> cardiolipin (12-methyl-tridecanoyl, iso-C14) + Glycerol  (cytoplasm)
   Genes: CORMATOL_RS08780

35. isopentadecanoyl-cardiolipin synthase (CLPNSI15), EC 2.7.8.-
   2 Phosphatidylglycerol (13-methyltetradecanoyl, iso-C15) <=> cardiolipin (13-methyl-tetradecanoyl, iso-C15) + Glycerol  (cytoplasm)
   Genes: CORMATOL_RS08780

36. isohexadecanoyl-cardiolipin synthase (CLPNSI16), EC 2.7.8.-
   2 Phosphatidylglycerol (14-methylpentadecanoyl, iso-C16) <=> cardiolipin (14-methyl-pentadecanoyl, iso-C16) + Glycerol  (cytoplasm)
   Genes: CORMATOL_RS08780

37. isoheptadecanoyl-cardiolipin synthase (CLPNSI17), EC 2.7.8.-
   2 Phosphatidylglycerol (15-methyl-hexadecanoyl, iso-C17) <=> cardiolipin (15-methyl-hexadecanoyl, iso-C17) + Glycerol  (cytoplasm)
   Genes: CORMATOL_RS08780

38. Glycerol Kinase (GLYK), EC 2.7.1.30
   ATP + Glycerol => ADP + Glycerol 3-phosphate + H+  (cytoplasm)
   Genes: CORMATOL_RS06220

39. glycerol-3-phosphate acyltransferase (C18:0) (G3PAT180), EC 2.3.1.15
   Glycerol 3-phosphate + Octadecanoyl-ACP (n-C18:0ACP) => 1-octadecanoyl-sn-glycerol 3-phosphate + acyl carrier protein  (cytoplasm)

40. 1-octadecanoyl-sn-glycerol 3-phosphate O-acyltransferase (n-C18:0) (AGPAT180), EC 2.3.1.51
   1-octadecanoyl-sn-glycerol 3-phosphate + Octadecanoyl-ACP (n-C18:0ACP) => acyl carrier protein + 1,2-dioctadecanoyl-sn-glycerol 3-phosphate  (cytoplasm)
   Genes: CORMATOL_RS09965 or CORMATOL_RS07940

41. Lysophospholipase L1 (2-acylglycerophosphotidate, n-C18:0) (LPLIPAL1A180), EC 3.1.1.5
   1-octadecanoyl-sn-glycerol 3-phosphate + H2O => Glycerol 3-phosphate + H+ + octadecanoate (n-C18:0)  (cytoplasm)
   Genes: CORMATOL_RS04615

42. anteisoheptadecanoyl-glycerol-3-phosphate O-acyltransferase (G3PATAI17), EC 2.3.1.15
   fa12coa,Anteiso-C17:0 CoA Anteisoheptadecanoyl-CoA + Glycerol 3-phosphate => 1-anteisoheptadecanoyl-sn-glycerol 3-phosphate (14-methyl-hexadecanoyl, anteiso-C17) + CoA  (cytoplasm)

43. anteisoheptadecanoyl-1-acylglycerol-3-phosphate O-acyltransferase (ACOAAGPATAI17), EC 2.3.1.51
   1-anteisoheptadecanoyl-sn-glycerol 3-phosphate (14-methyl-hexadecanoyl, anteiso-C17) + fa12coa,Anteiso-C17:0 CoA Anteisoheptadecanoyl-CoA => CoA + 1,2-dianteisoheptadecanoyl-sn-glycerol 3-phosphate (14-methyl-hexadecanoyl, anteiso-C17)  (cytoplasm)
   Genes: CORMATOL_RS07940 or CORMATOL_RS09965

44. anteisoheptadecanoyl-phosphatidate cytidylyltransferase (DASYNAI17), EC 2.7.7.41
   CTP + H+ + 1,2-dianteisoheptadecanoyl-sn-glycerol 3-phosphate (14-methyl-hexadecanoyl, anteiso-C17) => CDP-1,2-dianteisoheptadecanoylglycerol (14-methyl-hexadecanoyl, anteiso-C17) + Diphosphate  (cytoplasm)
   Genes: CORMATOL_RS04520

45. anteisoheptadecanoyl-CDPdiacylglycerolsn-glycerol-3-phosphate 3-phosphatidyltransferase (PGSAAI17), EC 2.7.8.5
   CDP-1,2-dianteisoheptadecanoylglycerol (14-methyl-hexadecanoyl, anteiso-C17) + Glycerol 3-phosphate => CMP + H+ + Phosphatidylglycerophosphate (14-methyl-hexadecanoyl, anteiso-C17)  (cytoplasm)
   Genes: CORMATOL_RS04800 or CORMATOL_RS05255

46. anteisoheptadecanoyl-Phosphatidylglycerophosphate phosphohydrolase (PGPPAI17), EC 3.1.3.27
   H2O + Phosphatidylglycerophosphate (14-methyl-hexadecanoyl, anteiso-C17) => Phosphatidylglycerol (14-methyl-hexadecanoyl, anteiso-C17) + phosphate  (cytoplasm)

47. anteisoheptadecanoyl-CDPdiacylglycerol-serine O-phosphatidyltransferase (PSSAAI17), EC 2.7.8.8
   CDP-1,2-dianteisoheptadecanoylglycerol (14-methyl-hexadecanoyl, anteiso-C17) + L-serine => CMP + H+ + Phosphatidylserine (14-methyl-hexadecanoyl, anteiso-C17)  (cytoplasm)

48. anteisoheptadecanoyl-phosphatidylserine decarboxylase (PSDAI17), EC 4.1.1.65
   H+ + Phosphatidylserine (14-methyl-hexadecanoyl, anteiso-C17) => CO2 + Phosphatidylethanolamine (14-methyl-hexadecanoyl, anteiso-C17)  (cytoplasm)

49. isoheptadecanoyl-glycerol-3-phosphate O-acyltransferase (G3PATI17), EC 2.3.1.15
   Glycerol 3-phosphate + fa11coa, Iso-C17:0 CoA Isoheptadecanoyl-CoA => 1-isoheptadecanoyl-sn-glycerol 3-phosphate (15-methyl-hexadecanoyl, iso-C17) + CoA  (cytoplasm)

50. isoheptadecanoyl-1-acylglycerol-3-phosphate O-acyltransferase (ACOAAGPATI17), EC 2.3.1.51
   1-isoheptadecanoyl-sn-glycerol 3-phosphate (15-methyl-hexadecanoyl, iso-C17) + fa11coa, Iso-C17:0 CoA Isoheptadecanoyl-CoA => CoA + 1,2-diisoheptadecanoyl-sn-glycerol 3-phosphate (15-methyl-hexadecanoyl, iso-C17)  (cytoplasm)
   Genes: CORMATOL_RS07940 or CORMATOL_RS09965

51. isoheptadecanoyl-phosphatidate cytidylyltransferase (DASYNI17), EC 2.7.7.41
   CTP + H+ + 1,2-diisoheptadecanoyl-sn-glycerol 3-phosphate (15-methyl-hexadecanoyl, iso-C17) => CDP-1,2-diisoheptadecanoylglycerol (15-methyl-hexadecanoyl, iso-C17) + Diphosphate  (cytoplasm)
   Genes: CORMATOL_RS04520

52. isoheptadecanoyl-CDPdiacylglycerolsn-glycerol-3-phosphate 3-phosphatidyltransferase (PGSAI17), EC 2.7.8.5
   CDP-1,2-diisoheptadecanoylglycerol (15-methyl-hexadecanoyl, iso-C17) + Glycerol 3-phosphate => CMP + H+ + Phosphatidylglycerophosphate (15-methyl-hexadecanoyl, iso-C17)  (cytoplasm)
   Genes: CORMATOL_RS05255 or CORMATOL_RS04800

53. isoheptadecanoyl-Phosphatidylglycerophosphate phosphohydrolase (PGPPI17), EC 3.1.3.27
   H2O + Phosphatidylglycerophosphate (15-methyl-hexadecanoyl, iso-C17) => Phosphatidylglycerol (15-methyl-hexadecanoyl, iso-C17) + phosphate  (cytoplasm)

54. isoheptadecanoyl-CDPdiacylglycerol-serine O-phosphatidyltransferase (PSSAI17), EC 2.7.8.8
   CDP-1,2-diisoheptadecanoylglycerol (15-methyl-hexadecanoyl, iso-C17) + L-serine => CMP + H+ + Phosphatidylserine (15-methyl-hexadecanoyl, iso-C17)  (cytoplasm)

55. isoheptadecanoyl-phosphatidylserine decarboxylase (PSDI17), EC 4.1.1.65
   H+ + Phosphatidylserine (15-methyl-hexadecanoyl, iso-C17) => CO2 + Phosphatidylethanolamine (15-methyl-hexadecanoyl, iso-C17)  (cytoplasm)

56. glycerol-3-phosphate cytidylyltransferase (G3PCT), EC 2.7.7.39
   CTP + Glycerol 3-phosphate + H+ => CDPglycerol + Diphosphate  (cytoplasm)

57. Glycerol-3-Phosphate Dehydrogenase (NAD) (G3PD1), EC 1.1.1.94
   Glycerol 3-phosphate + NAD+ <=> Dihydroxyacetone phosphate + H+ + NADH  (cytoplasm)
   Genes: CORMATOL_RS11180

58. glycerol-3-phosphate dehydrogenase (NADP) (G3PD2), EC 1.1.1.94
   Glycerol 3-phosphate + NADP+ => Dihydroxyacetone phosphate + H+ + NADPH  (cytoplasm)
   Genes: CORMATOL_RS11180

59. Phosphatidylglycerol synthase (n-C12:0) (PGSA120), EC 2.7.8.5
   CDP-1,2-didodecanoylglycerol + Glycerol 3-phosphate => CMP + H+ + Phosphatidylglycerophosphate (didodecanoyl, n-C12:0)  (cytoplasm)
   Genes: CORMATOL_RS05255 or CORMATOL_RS04800

60. Phosphatidylglycerol synthase (n-C14:1) (PGSA141), EC 2.7.8.5
   CDP-1,2-ditetradec-7-enoylglycerol + Glycerol 3-phosphate => CMP + H+ + Phosphatidylglycerophosphate (ditetradec-7-enoyl, n-C14:1)  (cytoplasm)
   Genes: CORMATOL_RS05255 or CORMATOL_RS04800

61. Phosphatidylglycerol synthase (n-C16:1) (PGSA161), EC 2.7.8.5
   CDP-1,2-dihexadec-9-enoylglycerol + Glycerol 3-phosphate => CMP + H+ + Phosphatidylglycerophosphate (dihexadec-9-enoyl, n-C16:1)  (cytoplasm)
   Genes: CORMATOL_RS05255 or CORMATOL_RS04800

62. Phosphatidylglycerol synthase (n-C18:1) (PGSA181), EC 2.7.8.5
   CDP-1,2-dioctadec-11-enoylglycerol + Glycerol 3-phosphate => CMP + H+ + Phosphatidylglycerophosphate (dioctadec-11-enoyl, n-C18:1)  (cytoplasm)
   Genes: CORMATOL_RS05255 or CORMATOL_RS04800

63. Phosphatidylserine syntase (n-C18:0) (PSSA180), EC 2.7.8.8
   CDP-1,2-dioctadecanoylglycerol + L-serine => CMP + H+ + phosphatidylserine (dioctadecanoyl, n-C18:0)  (cytoplasm)

64. Phosphatidylserine decarboxylase (n-C18:0) (PSD180), EC 4.1.1.65
   H+ + phosphatidylserine (dioctadecanoyl, n-C18:0) => CO2 + phosphatidylethanolamine (dioctadecanoyl, n-C18:0)  (cytoplasm)

65. CDP-diacylglycerol synthetase (n-C12:0) (DASYN120), EC 2.7.7.41
   CTP + H+ + 1,2-didodecanoyl-sn-glycerol 3-phosphate => CDP-1,2-didodecanoylglycerol + Diphosphate  (cytoplasm)
   Genes: CORMATOL_RS04520

66. 1-tetradecanoyl-sn-glycerol 3-phosphate O-acyltransferase (n-C14:0) (AGPAT140), EC 2.3.1.51
   1-tetradecanoyl-sn-glycerol 3-phosphate + Myristoyl-ACP (n-C14:0ACP) => acyl carrier protein + 1,2-ditetradecanoyl-sn-glycerol 3-phosphate  (cytoplasm)
   Genes: CORMATOL_RS07940 or CORMATOL_RS09965

67. 1-tetradec-7-enoyl-sn-glycerol 3-phosphate O-acyltransferase (n-C14:1) (AGPAT141), EC 2.3.1.51
   1-tetradec-7-enoyl-sn-glycerol 3-phosphate + cis-tetradec-7-enoyl-[acyl-carrier protein] (n-C14:1) => acyl carrier protein + 1,2-ditetradec-7-enoyl-sn-glycerol 3-phosphate  (cytoplasm)
   Genes: CORMATOL_RS09965 or CORMATOL_RS07940

68. CDP-diacylglycerol synthetase (n-C14:1) (DASYN141), EC 2.7.7.41
   CTP + H+ + 1,2-ditetradec-7-enoyl-sn-glycerol 3-phosphate => CDP-1,2-ditetradec-7-enoylglycerol + Diphosphate  (cytoplasm)
   Genes: CORMATOL_RS04520

69. 1-hexadecanoyl-sn-glycerol 3-phosphate O-acyltransferase (n-C16:0) (AGPAT160), EC 2.3.1.51
   1-hexadecanoyl-sn-glycerol 3-phosphate + Palmitoyl-ACP (n-C16:0ACP) => acyl carrier protein + 1,2-dihexadecanoyl-sn-glycerol 3-phosphate  (cytoplasm)
   Genes: CORMATOL_RS09965 or CORMATOL_RS07940

70. 1-hexadec-7-enoyl-sn-glycerol 3-phosphate O-acyltransferase (n-C16:1) (AGPAT161), EC 2.3.1.51
   1-hexadec-9-enoyl-sn-glycerol 3-phosphate + cis-hexadec-9-enoyl-[acyl-carrier protein] (n-C16:1) => acyl carrier protein + 1,2-dihexadec-9-enoyl-sn-glycerol 3-phosphate  (cytoplasm)
   Genes: CORMATOL_RS09965 or CORMATOL_RS07940

71. CDP-diacylglycerol synthetase (n-C16:1) (DASYN161), EC 2.7.7.41
   CTP + H+ + 1,2-dihexadec-9-enoyl-sn-glycerol 3-phosphate => CDP-1,2-dihexadec-9-enoylglycerol + Diphosphate  (cytoplasm)
   Genes: CORMATOL_RS04520

72. 1-octadec-7-enoyl-sn-glycerol 3-phosphate O-acyltransferase (n-C18:1) (AGPAT181), EC 2.3.1.51
   1-octadec-11-enoyl-sn-glycerol 3-phosphate + cis-octadec-11-enoyl-[acyl-carrier protein] (n-C18:1) => acyl carrier protein + 1,2-dioctadec-11-enoyl-sn-glycerol 3-phosphate  (cytoplasm)
   Genes: CORMATOL_RS09965 or CORMATOL_RS07940

73. CDP-diacylglycerol synthetase (n-C18:1) (DASYN181), EC 2.7.7.41
   CTP + H+ + 1,2-dioctadec-11-enoyl-sn-glycerol 3-phosphate => CDP-1,2-dioctadec-11-enoylglycerol + Diphosphate  (cytoplasm)
   Genes: CORMATOL_RS04520

74. Glycerophosphodiester Phosphodiesterase (Glycerophosphocholine) (GPDDA1), EC 3.1.4.2, 3.1.4.46
   sn-Glycero-3-phosphocholine + H2O => Choline + Glycerol 3-phosphate + H+  (cytoplasm)
   Genes: CORMATOL_RS09870

75. Lysophospholipase L1 (2-acylglycerophosphotidate, n-C12:0) (LPLIPAL1A120), EC 3.1.1.5
   1-acyl-sn-glycerol 3-phosphate(2-) + H2O => laurate + Glycerol 3-phosphate + H+  (cytoplasm)
   Genes: CORMATOL_RS04615

76. Lysophospholipase L1 (2-acylglycerophosphotidate, n-C14:0) (LPLIPAL1A140), EC 3.1.1.5
   1-tetradecanoyl-sn-glycerol 3-phosphate + H2O => Glycerol 3-phosphate + H+ + tetradecanoate (n-C14:0)  (cytoplasm)
   Genes: CORMATOL_RS04615

77. Lysophospholipase L1 (2-acylglycerophosphotidate, n-C14:1) (LPLIPAL1A141), EC 3.1.1.5
   1-tetradec-7-enoyl-sn-glycerol 3-phosphate + H2O => Glycerol 3-phosphate + H+ + tetradecenoate (n-C14:1)  (cytoplasm)
   Genes: CORMATOL_RS04615

78. Lysophospholipase L1 (2-acylglycerophosphotidate, n-C16:0) (LPLIPAL1A160), EC 3.1.1.5
   1-hexadecanoyl-sn-glycerol 3-phosphate + H2O => Glycerol 3-phosphate + H+ + Hexadecanoate (n-C16:0)  (cytoplasm)
   Genes: CORMATOL_RS04615

79. Lysophospholipase L1 (2-acylglycerophosphotidate, n-C16:1) (LPLIPAL1A161), EC 3.1.1.5
   1-hexadec-9-enoyl-sn-glycerol 3-phosphate + H2O => Glycerol 3-phosphate + H+ + Hexadecenoate (n-C16:1)  (cytoplasm)
   Genes: CORMATOL_RS04615

80. Lysophospholipase L1 (2-acylglycerophosphotidate, n-C18:1) (LPLIPAL1A181), EC 3.1.1.5
   1-octadec-11-enoyl-sn-glycerol 3-phosphate + H2O => Glycerol 3-phosphate + H+ + octadecenoate (n-C18:1)  (cytoplasm)
   Genes: CORMATOL_RS04615

81. Lysophospholipase L1 (2-acylglycerophosphoethanolamine, n-C12:0) (LPLIPAL1E120), EC 3.1.1.5
   1-Acyl-sn-glycero-3-phosphoethanolamine (n-C12:0) + H2O => laurate + sn-Glycero-3-phosphoethanolamine + H+  (cytoplasm)
   Genes: CORMATOL_RS04615

82. Glycerophosphodiester phosphodiesterase (Glycerophosphoethanolamine) (GPDDA2), EC 3.1.4.46
   sn-Glycero-3-phosphoethanolamine + H2O => Ethanolamine + Glycerol 3-phosphate + H+  (cytoplasm)
   Genes: CORMATOL_RS09870

83. Lysophospholipase L1 (2-acylglycerophosphoethanolamine, n-C14:0) (LPLIPAL1E140), EC 3.1.1.5
   1-Acyl-sn-glycero-3-phosphoethanolamine (n-C14:0) + H2O => sn-Glycero-3-phosphoethanolamine + H+ + tetradecanoate (n-C14:0)  (cytoplasm)
   Genes: CORMATOL_RS04615

84. Lysophospholipase L1 (2-acylglycerophosphoethanolamine, n-C14:1) (LPLIPAL1E141), EC 3.1.1.5
   1-Acyl-sn-glycero-3-phosphoethanolamine (n-C14:1) + H2O => sn-Glycero-3-phosphoethanolamine + H+ + tetradecenoate (n-C14:1)  (cytoplasm)
   Genes: CORMATOL_RS04615

85. Lysophospholipase L1 (2-acylglycerophosphoethanolamine, n-C16:0) (LPLIPAL1E160), EC 3.1.1.5
   1-Acyl-sn-glycero-3-phosphoethanolamine (n-C16:0) + H2O => sn-Glycero-3-phosphoethanolamine + H+ + Hexadecanoate (n-C16:0)  (cytoplasm)
   Genes: CORMATOL_RS04615

86. Lysophospholipase L1 (2-acylglycerophosphoethanolamine, n-C16:1) (LPLIPAL1E161), EC 3.1.1.5
   1-Acyl-sn-glycero-3-phosphoethanolamine (n-C16:1) + H2O => sn-Glycero-3-phosphoethanolamine + H+ + Hexadecenoate (n-C16:1)  (cytoplasm)
   Genes: CORMATOL_RS04615

87. Lysophospholipase L1 (2-acylglycerophosphoethanolamine, n-C18:0) (LPLIPAL1E180), EC 3.1.1.5
   1-Acyl-sn-glycero-3-phosphoethanolamine (n-C18:0) + H2O => sn-Glycero-3-phosphoethanolamine + H+ + octadecanoate (n-C18:0)  (cytoplasm)
   Genes: CORMATOL_RS04615

88. Lysophospholipase L1 (2-acylglycerophosphoethanolamine, n-C18:1) (LPLIPAL1E181), EC 3.1.1.5
   1-Acyl-sn-glycero-3-phosphoethanolamine (n-C18:1) + H2O => sn-Glycero-3-phosphoethanolamine + H+ + octadecenoate (n-C18:1)  (cytoplasm)
   Genes: CORMATOL_RS04615

89. Lysophospholipase L1 (2-acylglycerophosphoglycerol, n-C12:0) (LPLIPAL1G120), EC 3.1.1.5
   1-Acyl-sn-glycero-3-phosphoglycerol (n-C12:0) + H2O => laurate + Glycerophosphoglycerol + H+  (cytoplasm)
   Genes: CORMATOL_RS04615

90. Glycerophosphodiester phosphodiesterase (Glycerophosphoglycerol) (GPDDA4), EC 3.1.4.46
   Glycerophosphoglycerol + H2O => Glycerol 3-phosphate + Glycerol + H+  (cytoplasm)
   Genes: CORMATOL_RS09870

91. Lysophospholipase L1 (2-acylglycerophosphoglycerol, n-C14:0) (LPLIPAL1G140), EC 3.1.1.5
   1-Acyl-sn-glycero-3-phosphoglycerol (n-C14:0) + H2O => Glycerophosphoglycerol + H+ + tetradecanoate (n-C14:0)  (cytoplasm)
   Genes: CORMATOL_RS04615

92. Lysophospholipase L1 (2-acylglycerophosphoglycerol, n-C14:1) (LPLIPAL1G141), EC 3.1.1.5
   1-Acyl-sn-glycero-3-phosphoglycerol (n-C14:1) + H2O => Glycerophosphoglycerol + H+ + tetradecenoate (n-C14:1)  (cytoplasm)
   Genes: CORMATOL_RS04615

93. Lysophospholipase L1 (2-acylglycerophosphoglycerol, n-C16:0) (LPLIPAL1G160), EC 3.1.1.5
   1-Acyl-sn-glycero-3-phosphoglycerol (n-C16:0) + H2O => Glycerophosphoglycerol + H+ + Hexadecanoate (n-C16:0)  (cytoplasm)
   Genes: CORMATOL_RS04615

94. Lysophospholipase L1 (2-acylglycerophosphoglycerol, n-C16:1) (LPLIPAL1G161), EC 3.1.1.5
   1-Acyl-sn-glycero-3-phosphoglycerol (n-C16:1) + H2O => Glycerophosphoglycerol + H+ + Hexadecenoate (n-C16:1)  (cytoplasm)
   Genes: CORMATOL_RS04615

95. Lysophospholipase L1 (2-acylglycerophosphoglycerol, n-C18:0) (LPLIPAL1G180), EC 3.1.1.5
   1-Acyl-sn-glycero-3-phosphoglycerol (n-C18:0) + H2O => Glycerophosphoglycerol + H+ + octadecanoate (n-C18:0)  (cytoplasm)
   Genes: CORMATOL_RS04615

96. Lysophospholipase L1 (2-acylglycerophosphoglycerol, n-C18:1) (LPLIPAL1G181), EC 3.1.1.5
   1-Acyl-sn-glycero-3-phosphoglycerol (n-C18:1) + H2O => Glycerophosphoglycerol + H+ + octadecenoate (n-C18:1)  (cytoplasm)
   Genes: CORMATOL_RS04615

97. Lysophospholipase L2 (2-acylglycerophosphotidate, n-C12:0) (LPLIPAL2A120), EC 3.1.1.5
   2-dodecanoyl-sn-glycerol 3-phosphate + H2O => laurate + Glycerol 3-phosphate + 2 H+  (cytoplasm)
   Genes: CORMATOL_RS04615

98. Lysophospholipase L2 (2-acylglycerophosphotidate, n-C14:0) (LPLIPAL2A140), EC 3.1.1.5
   2-tetradecanoyl-sn-glycerol 3-phosphate + H2O => Glycerol 3-phosphate + 2 H+ + tetradecanoate (n-C14:0)  (cytoplasm)
   Genes: CORMATOL_RS04615

99. Lysophospholipase L2 (2-acylglycerophosphotidate, n-C14:1) (LPLIPAL2A141), EC 3.1.1.5
   2-tetradec-7-enoyl-sn-glycerol 3-phosphate + H2O => Glycerol 3-phosphate + 2 H+ + tetradecenoate (n-C14:1)  (cytoplasm)
   Genes: CORMATOL_RS04615

100. Lysophospholipase L2 (2-acylglycerophosphotidate, n-C16:0) (LPLIPAL2A160), EC 3.1.1.5
   2-hexadecanoyl-sn-glycerol 3-phosphate + H2O => Glycerol 3-phosphate + 2 H+ + Hexadecanoate (n-C16:0)  (cytoplasm)
   Genes: CORMATOL_RS04615

101. Lysophospholipase L2 (2-acylglycerophosphotidate, n-C16:1) (LPLIPAL2A161), EC 3.1.1.5
   2-hexadec-9-enoyl-sn-glycerol 3-phosphate + H2O => Glycerol 3-phosphate + 2 H+ + Hexadecenoate (n-C16:1)  (cytoplasm)
   Genes: CORMATOL_RS04615

102. Lysophospholipase L2 (2-acylglycerophosphotidate, n-C18:0) (LPLIPAL2A180), EC 3.1.1.5
   2-octadecanoyl-sn-glycerol 3-phosphate + H2O => Glycerol 3-phosphate + 2 H+ + octadecanoate (n-C18:0)  (cytoplasm)
   Genes: CORMATOL_RS04615

103. Lysophospholipase L2 (2-acylglycerophosphotidate, n-C18:1) (LPLIPAL2A181), EC 3.1.1.5
   2-octadec-11-enoyl-sn-glycerol 3-phosphate + H2O => Glycerol 3-phosphate + 2 H+ + octadecenoate (n-C18:1)  (cytoplasm)
   Genes: CORMATOL_RS04615

104. Lysophospholipase L2 (2-acylglycerophosphoethanolamine, n-C12:0) (LPLIPAL2E120), EC 3.1.1.5
   2-Acyl-sn-glycero-3-phosphoethanolamine (n-C12:0) + H2O => laurate + sn-Glycero-3-phosphoethanolamine + H+  (cytoplasm)
   Genes: CORMATOL_RS04615

105. Lysophospholipase L2 (2-acylglycerophosphoethanolamine, n-C14:0) (LPLIPAL2E140), EC 3.1.1.5
   2-Acyl-sn-glycero-3-phosphoethanolamine (n-C14:0) + H2O => sn-Glycero-3-phosphoethanolamine + H+ + tetradecanoate (n-C14:0)  (cytoplasm)
   Genes: CORMATOL_RS04615

106. Lysophospholipase L2 (2-acylglycerophosphoethanolamine, n-C14:1) (LPLIPAL2E141), EC 3.1.1.5
   2-Acyl-sn-glycero-3-phosphoethanolamine (n-C14:1) + H2O => sn-Glycero-3-phosphoethanolamine + H+ + tetradecenoate (n-C14:1)  (cytoplasm)
   Genes: CORMATOL_RS04615

107. Lysophospholipase L2 (2-acylglycerophosphoethanolamine, n-C16:0) (LPLIPAL2E160), EC 3.1.1.5
   2-Acyl-sn-glycero-3-phosphoethanolamine (n-C16:0) + H2O => sn-Glycero-3-phosphoethanolamine + H+ + Hexadecanoate (n-C16:0)  (cytoplasm)
   Genes: CORMATOL_RS04615

108. Lysophospholipase L2 (2-acylglycerophosphoethanolamine, n-C16:1) (LPLIPAL2E161), EC 3.1.1.5
   2-Acyl-sn-glycero-3-phosphoethanolamine (n-C16:1) + H2O => sn-Glycero-3-phosphoethanolamine + H+ + Hexadecenoate (n-C16:1)  (cytoplasm)
   Genes: CORMATOL_RS04615

109. Lysophospholipase L2 (2-acylglycerophosphoethanolamine, n-C18:0) (LPLIPAL2E180), EC 3.1.1.5
   2-Acyl-sn-glycero-3-phosphoethanolamine (n-C18:0) + H2O => sn-Glycero-3-phosphoethanolamine + H+ + octadecanoate (n-C18:0)  (cytoplasm)
   Genes: CORMATOL_RS04615

110. Lysophospholipase L2 (2-acylglycerophosphoethanolamine, n-C18:1) (LPLIPAL2E181), EC 3.1.1.5
   2-Acyl-sn-glycero-3-phosphoethanolamine (n-C18:1) + H2O => sn-Glycero-3-phosphoethanolamine + H+ + octadecenoate (n-C18:1)  (cytoplasm)
   Genes: CORMATOL_RS04615

111. Lysophospholipase L2 (2-acylglycerophosphoglycerol, n-C12:0) (LPLIPAL2G120), EC 3.1.1.5
   2-Acyl-sn-glycero-3-phosphoglycerol (n-C12:0) + H2O => laurate + Glycerophosphoglycerol + H+  (cytoplasm)
   Genes: CORMATOL_RS04615

112. Lysophospholipase L2 (2-acylglycerophosphoglycerol, n-C14:0) (LPLIPAL2G140), EC 3.1.1.5
   2-Acyl-sn-glycero-3-phosphoglycerol (n-C14:0) + H2O => Glycerophosphoglycerol + H+ + tetradecanoate (n-C14:0)  (cytoplasm)
   Genes: CORMATOL_RS04615

113. Lysophospholipase L2 (2-acylglycerophosphoglycerol, n-C14:1) (LPLIPAL2G141), EC 3.1.1.5
   2-Acyl-sn-glycero-3-phosphoglycerol (n-C14:1) + H2O => Glycerophosphoglycerol + H+ + tetradecenoate (n-C14:1)  (cytoplasm)
   Genes: CORMATOL_RS04615

114. Lysophospholipase L2 (2-acylglycerophosphoglycerol, n-C16:0) (LPLIPAL2G160), EC 3.1.1.5
   2-Acyl-sn-glycero-3-phosphoglycerol (n-C16:0) + H2O => Glycerophosphoglycerol + H+ + Hexadecanoate (n-C16:0)  (cytoplasm)
   Genes: CORMATOL_RS04615

115. Lysophospholipase L2 (2-acylglycerophosphoglycerol, n-C16:1) (LPLIPAL2G161), EC 3.1.1.5
   2-Acyl-sn-glycero-3-phosphoglycerol (n-C16:1) + H2O => Glycerophosphoglycerol + H+ + Hexadecenoate (n-C16:1)  (cytoplasm)
   Genes: CORMATOL_RS04615

116. Lysophospholipase L2 (2-acylglycerophosphoglycerol, n-C18:0) (LPLIPAL2G180), EC 3.1.1.5
   2-Acyl-sn-glycero-3-phosphoglycerol (n-C18:0) + H2O => Glycerophosphoglycerol + H+ + octadecanoate (n-C18:0)  (cytoplasm)
   Genes: CORMATOL_RS04615

117. Lysophospholipase L2 (2-acylglycerophosphoglycerol, n-C18:1) (LPLIPAL2G181), EC 3.1.1.5
   2-Acyl-sn-glycero-3-phosphoglycerol (n-C18:1) + H2O => Glycerophosphoglycerol + H+ + octadecenoate (n-C18:1)  (cytoplasm)
   Genes: CORMATOL_RS04615

Genes: CORMATOL_RS07940, CORMATOL_RS09965, CORMATOL_RS08780, CORMATOL_RS04520, CORMATOL_RS11180, CORMATOL_RS06220, CORMATOL_RS09870, CORMATOL_RS04615, CORMATOL_RS05255, CORMATOL_RS04800